# Metabolic pathways - Guillardia theta (part 4 of 8)
KEGG pathway gtt01100
Organism: Guillardia theta (Eukaryotes > Protists > other Eukaryota > Cryptomonads)
The steps and any description are KEGG's general ones. This genome's genes are matched to them by orthology.

[Leucine degradation, leucine => acetoacetate + acetyl-CoA (module M00036, partly present)]
Step 3: [Dihydrolipoyllysine-residue (2-methylpropanoyl)transferase] S-(3-methylbutanoyl)dihydrolipoyllysine <=> 3-Methylbutanoyl-CoA + Enzyme N6-(dihydrolipoyl)lysine. 3-Methylbutanoyl-CoA + Enzyme N6-(dihydrolipoyl)lysine <=> CoA + [Dihydrolipoyllysine-residue (2-methylpropanoyl)transferase] S-(3-methylbutanoyl)dihydrolipoyllysine (R04097, EC 2.3.1.168). Catalysed by 2-oxoisovalerate dehydrogenase E2 component (dihydrolipoyl transacylase): GUITHDRAFT_94276.
Step 4: Enzyme N6-(dihydrolipoyl)lysine <=> Enzyme N6-(lipoyl)lysine. Reaction R07618 (GUITHDRAFT_114865, GUITHDRAFT_153631, GUITHDRAFT_158568), as in step 6 of module M00009.
Step 5: From the product of step 3: 3-Methylbutanoyl-CoA <=> 3-Methylcrotonyl-CoA. 3-Methylbutanoyl-CoA + FAD <=> 3-Methylcrotonyl-CoA + FADH2 (R04095, EC 1.3.8.4). Catalysed by isovaleryl-CoA dehydrogenase: GUITHDRAFT_98427.
Step 6: 3-Methylcrotonyl-CoA <=> 3-Methylglutaconyl-CoA. Reaction R04138. No gene is listed for this step.
Step 7: 3-Methylglutaconyl-CoA <=> (S)-3-Hydroxy-3-methylglutaryl-CoA. Reaction R02085. No gene is listed for this step.
Step 8: (S)-3-Hydroxy-3-methylglutaryl-CoA <=> Acetoacetate. Reaction R01360. No gene is listed for this step.

[Malonate semialdehyde pathway, propanoyl-CoA => acetyl-CoA (module M00013, partly present)]
Step 1: Propanoyl-CoA <=> Propenoyl-CoA. Electron-transferring flavoprotein + Propanoyl-CoA <=> Reduced electron-transferring flavoprotein + Propenoyl-CoA (R04432, EC 1.3.8.1). Catalysed by butyryl-CoA dehydrogenase: GUITHDRAFT_71272. Alternatively: Propanoyl-CoA + Oxygen <=> Propenoyl-CoA + Hydrogen peroxide (R12356, EC 1.3.3.6). Catalysed by acyl-CoA oxidase: GUITHDRAFT_147553.
Step 2: Propenoyl-CoA <=> 3-Hydroxypropionyl-CoA. 3-Hydroxypropionyl-CoA <=> Propenoyl-CoA + H2O (R03045, EC 4.2.1.17). Catalysed by enoyl-CoA hydratase / long-chain 3-hydroxyacyl-CoA dehydrogenase: GUITHDRAFT_121132.
Step 3: 3-Hydroxypropionyl-CoA <=> 3-Hydroxypropanoate. 3-Hydroxypropanoate + CoA <=> 3-Hydroxypropionyl-CoA + H2O (R03158, EC 3.1.2.4). Catalysed by 3-hydroxyisobutyryl-CoA hydrolase: GUITHDRAFT_100480, GUITHDRAFT_146988, GUITHDRAFT_99756.
Step 4: 3-Hydroxypropanoate <=> 3-Oxopropanoate. Reaction R01608. No gene is listed for this step.
Step 5: 3-Oxopropanoate <=> Acetyl-CoA. 3-Oxopropanoate + CoA + NAD+ <=> Acetyl-CoA + CO2 + NADH + H+ (R00705, EC 1.2.1.18, 1.2.1.27). Catalysed by malonate-semialdehyde dehydrogenase (acetylating) / methylmalonate-semialdehyde dehydrogenase: GUITHDRAFT_158284, GUITHDRAFT_84674. Alternatively: 3-Oxopropanoate + CoA + NADP+ <=> Acetyl-CoA + CO2 + NADPH + H+ (R00706, EC 1.2.1.18). Catalysed by malonate-semialdehyde dehydrogenase (acetylating) / methylmalonate-semialdehyde dehydrogenase: GUITHDRAFT_158284, GUITHDRAFT_84674.

[Pyrimidine deoxyribonucleotide biosynthesis, UDP => dTTP (module M00938, partly present)]
Step 1: UDP <=> dUDP. Reaction R02018 (GUITHDRAFT_100891), as in step 7 of module M00053.
Step 2: dUDP <=> dUTP. Reaction R02331 (GUITHDRAFT_115731, GUITHDRAFT_80303, GUITHDRAFT_92567, GUITHDRAFT_93413), as in step 8 of module M00053.
Step 3: dUTP <=> dUMP. dUTP + H2O <=> dUMP + Diphosphate (R02100, EC 3.6.1.23). Catalysed by dUTP diphosphatase: GUITHDRAFT_82757, GUITHDRAFT_96884.
Step 4: dUMP <=> dTMP. dUMP + 5,10-Methylenetetrahydrofolate <=> Dihydrofolate + dTMP (R02101, EC 2.1.1.45). Catalysed by dihydrofolate reductase / thymidylate synthase: GUITHDRAFT_69716.
Step 5: dTMP <=> dTDP. ATP + dTMP <=> ADP + dTDP (R02094, EC 2.7.4.9). Catalysed by dTMP kinase: GUITHDRAFT_43854, GUITHDRAFT_64796.
Step 6: dTDP <=> dTTP. ATP + dTDP <=> ADP + dTTP (R02093, EC 2.7.4.6). Catalysed by nucleoside-diphosphate kinase: GUITHDRAFT_115731, GUITHDRAFT_80303, GUITHDRAFT_92567, GUITHDRAFT_93413.

[Riboflavin biosynthesis, fungi, GTP => riboflavin/FMN/FAD (module M00911, partly present)]
Step 1: GTP <=> 2,5-Diamino-6-(5-phospho-D-ribosylamino)pyrimidin-4(3H)-one. GTP + 4 H2O <=> Formate + 2,5-Diamino-6-(5-phospho-D-ribosylamino)pyrimidin-4(3H)-one + 2 Orthophosphate (R00425, EC 3.5.4.25). Catalysed by GTP cyclohydrolase II: GUITHDRAFT_157268.
Step 2: 2,5-Diamino-6-(5-phospho-D-ribosylamino)pyrimidin-4(3H)-one => 2,5-Diamino-6-(5-phospho-D-ribitylamino)pyrimidin-4(3H)-one. 2,5-Diamino-6-(5-phospho-D-ribosylamino)pyrimidin-4(3H)-one + NADH + H+ <=> 2,5-Diamino-6-(5-phospho-D-ribitylamino)pyrimidin-4(3H)-one + NAD+ (R09375, EC 1.1.1.302). Catalysed by 2,5-diamino-6-(ribosylamino)-4(3H)-pyrimidinone 5'-phosphate reductase: GUITHDRAFT_114190, GUITHDRAFT_131505. Alternatively: 2,5-Diamino-6-(5-phospho-D-ribosylamino)pyrimidin-4(3H)-one + NADPH + H+ <=> 2,5-Diamino-6-(5-phospho-D-ribitylamino)pyrimidin-4(3H)-one + NADP+ (R09376, EC 1.1.1.302). Catalysed by 2,5-diamino-6-(ribosylamino)-4(3H)-pyrimidinone 5'-phosphate reductase: GUITHDRAFT_114190, GUITHDRAFT_131505.
Step 3: 2,5-Diamino-6-(5-phospho-D-ribitylamino)pyrimidin-4(3H)-one <=> 5-Amino-6-(5'-phospho-D-ribitylamino)uracil. Reaction R09377. No gene is listed for this step.
Step 4: 5-Amino-6-(5'-phospho-D-ribitylamino)uracil <=> 5-Amino-6-(1-D-ribitylamino)uracil. 5-Amino-6-(5'-phospho-D-ribitylamino)uracil + H2O <=> 5-Amino-6-(1-D-ribitylamino)uracil + Orthophosphate (R07280, EC 3.1.3.104). Catalysed by FMN hydrolase / 5-amino-6-(5-phospho-D-ribitylamino)uracil phosphatase: GUITHDRAFT_163091.
Step 5: New starting compound: D-Ribulose 5-phosphate <=> L-3,4-Dihydroxybutan-2-one 4-phosphate. Reaction R07281. No gene is listed for this step.
Step 6: 5-Amino-6-(1-D-ribitylamino)uracil + L-3,4-Dihydroxybutan-2-one 4-phosphate <=> 6,7-Dimethyl-8-(D-ribityl)lumazine. 5-Amino-6-(1-D-ribitylamino)uracil + L-3,4-Dihydroxybutan-2-one 4-phosphate <=> 6,7-Dimethyl-8-(D-ribityl)lumazine + 2 H2O + Orthophosphate (R04457, EC 2.5.1.78). Catalysed by 6,7-dimethyl-8-ribityllumazine synthase: GUITHDRAFT_154245.
Step 7: 6,7-Dimethyl-8-(D-ribityl)lumazine <=> Riboflavin. 2 6,7-Dimethyl-8-(D-ribityl)lumazine <=> Riboflavin + 5-Amino-6-(1-D-ribitylamino)uracil (R00066, EC 2.5.1.9). Catalysed by riboflavin synthase: GUITHDRAFT_158612.
Step 8: Riboflavin <=> FMN. ATP + Riboflavin <=> ADP + FMN (R00549, EC 2.7.1.26). Catalysed by riboflavin kinase: GUITHDRAFT_71408, GUITHDRAFT_73331.
Step 9: FMN <=> FAD. Reaction R00161. No gene is listed for this step.

[Histidine biosynthesis, PRPP => histidine (module M00026, partly present)]
Step 1: 5-Phospho-alpha-D-ribose 1-diphosphate <=> 1-(5-Phospho-D-ribosyl)-ATP. 1-(5-Phospho-D-ribosyl)-ATP + Diphosphate <=> ATP + 5-Phospho-alpha-D-ribose 1-diphosphate (R01071, EC 2.4.2.17). Catalysed by ATP phosphoribosyltransferase: GUITHDRAFT_159337.
Step 2: 1-(5-Phospho-D-ribosyl)-ATP <=> Phosphoribosyl-AMP. Reaction R04035. No gene is listed for this step.
Step 3: Phosphoribosyl-AMP <=> 5-(5-Phospho-D-ribosylaminoformimino)-1-(5-phosphoribosyl)-imidazole-4-carboxamide. Reaction R04037. No gene is listed for this step.
Step 4: 5-(5-Phospho-D-ribosylaminoformimino)-1-(5-phosphoribosyl)-imidazole-4-carboxamide <=> N-(5'-Phospho-D-1'-ribulosylformimino)-5-amino-1-(5''-phospho-D-ribosyl)-4-imidazolecarboxamide (R04640, EC 5.3.1.16). Catalysed by phosphoribosylformimino-5-aminoimidazole carboxamide ribotide isomerase: GUITHDRAFT_85755.
Step 5: N-(5'-Phospho-D-1'-ribulosylformimino)-5-amino-1-(5''-phospho-D-ribosyl)-4-imidazolecarboxamide <=> D-erythro-1-(Imidazol-4-yl)glycerol 3-phosphate. N-(5'-Phospho-D-1'-ribulosylformimino)-5-amino-1-(5''-phospho-D-ribosyl)-4-imidazolecarboxamide + L-Glutamine <=> D-erythro-1-(Imidazol-4-yl)glycerol 3-phosphate + 1-(5'-Phosphoribosyl)-5-amino-4-imidazolecarboxamide + L-Glutamate (R04558, EC 4.3.2.10). Catalysed by imidazole glycerol-phosphate synthase: GUITHDRAFT_159622.
Step 6: D-erythro-1-(Imidazol-4-yl)glycerol 3-phosphate <=> 3-(Imidazol-4-yl)-2-oxopropyl phosphate. D-erythro-1-(Imidazol-4-yl)glycerol 3-phosphate <=> 3-(Imidazol-4-yl)-2-oxopropyl phosphate + H2O (R03457, EC 4.2.1.19). Catalysed by imidazoleglycerol-phosphate dehydratase: GUITHDRAFT_156815.
Step 7: 3-(Imidazol-4-yl)-2-oxopropyl phosphate <=> L-Histidinol phosphate. L-Histidinol phosphate + 2-Oxoglutarate <=> 3-(Imidazol-4-yl)-2-oxopropyl phosphate + L-Glutamate (R03243, EC 2.6.1.9). Catalysed by histidinol-phosphate aminotransferase: GUITHDRAFT_151027.
Step 8: L-Histidinol phosphate <=> L-Histidinol. Reaction R03013. No gene is listed for this step.
Step 9: L-Histidinol <=> L-Histidinal. Reaction R03012. No gene is listed for this step.
Step 10: L-Histidinal <=> L-Histidine. Reaction R01163. No gene is listed for this step.

[Tyrosine degradation, tyrosine => homogentisate (module M00044, partly present)]
Step 1: L-Tyrosine <=> 3-(4-Hydroxyphenyl)pyruvate. L-Tyrosine + 2-Oxoglutarate <=> 3-(4-Hydroxyphenyl)pyruvate + L-Glutamate (R00734, EC 2.6.1.1, 2.6.1.9). Catalysed by aspartate aminotransferase, chloroplastic: GUITHDRAFT_83779; histidinol-phosphate aminotransferase: GUITHDRAFT_151027; aspartate aminotransferase, cytoplasmic: GUITHDRAFT_158574, GUITHDRAFT_64004; aspartate aminotransferase, mitochondrial: GUITHDRAFT_97799.
Step 2: 3-(4-Hydroxyphenyl)pyruvate <=> Homogentisate. 3-(4-Hydroxyphenyl)pyruvate + Oxygen <=> Homogentisate + CO2 (R02521, EC 1.13.11.27). Catalysed by 4-hydroxyphenylpyruvate dioxygenase: GUITHDRAFT_158976.
Step 3: Homogentisate <=> 4-Maleylacetoacetate. Homogentisate + Oxygen <=> 4-Maleylacetoacetate (R02519, EC 1.13.11.5). Catalysed by homogentisate 1,2-dioxygenase: GUITHDRAFT_159750.
Step 4: 4-Maleylacetoacetate <=> 4-Fumarylacetoacetate (R03181, EC 5.2.1.2). Catalysed by maleylacetoacetate isomerase: GUITHDRAFT_154023.
Step 5: 4-Fumarylacetoacetate <=> Acetoacetate + Fumarate. Acetoacetate + Fumarate <=> 4-Fumarylacetoacetate + H2O (R01364, EC 3.7.1.2). Catalysed by fumarylacetoacetase: GUITHDRAFT_158280.

[C5 isoprenoid biosynthesis, mevalonate pathway (module M00095, partly present)]
Step 1: Acetyl-CoA <=> Acetoacetyl-CoA. Reaction R00238 (GUITHDRAFT_160324, GUITHDRAFT_159886), as in step 28 of module M00087.
Step 2: Acetoacetyl-CoA + Acetyl-CoA <=> (S)-3-Hydroxy-3-methylglutaryl-CoA. (S)-3-Hydroxy-3-methylglutaryl-CoA + CoA <=> Acetyl-CoA + H2O + Acetoacetyl-CoA (R01978, EC 2.3.3.10). Catalysed by hydroxymethylglutaryl-CoA synthase: GUITHDRAFT_157929.
Step 3: (S)-3-Hydroxy-3-methylglutaryl-CoA <=> (R)-Mevalonate. Reaction R02082. No gene is listed for this step.
Step 4: (R)-Mevalonate <=> (R)-5-Phosphomevalonate. ATP + (R)-Mevalonate <=> ADP + (R)-5-Phosphomevalonate (R02245, EC 2.7.1.36). Catalysed by mevalonate kinase: GUITHDRAFT_68163.
Step 5: (R)-5-Phosphomevalonate <=> (R)-5-Diphosphomevalonate. Reaction R03245. No gene is listed for this step.
Step 6: (R)-5-Diphosphomevalonate <=> Isopentenyl diphosphate. ATP + (R)-5-Diphosphomevalonate <=> ADP + Orthophosphate + Isopentenyl diphosphate + CO2 (R01121, EC 4.1.1.33). Catalysed by diphosphomevalonate decarboxylase: GUITHDRAFT_158994.
Step 7: Isopentenyl diphosphate <=> Dimethylallyl diphosphate. Reaction R01123 (GUITHDRAFT_155857, GUITHDRAFT_91318), as in step 8 of module M00096.

[C4-dicarboxylic acid cycle, NAD - malic enzyme type (module M00171, partly present)]
Step 1: Phosphoenolpyruvate <=> Oxaloacetate. Reaction R00345 (GUITHDRAFT_105170, GUITHDRAFT_121941), as in step 1 of module M00168.
Step 2: Oxaloacetate <=> L-Aspartate. L-Aspartate + 2-Oxoglutarate <=> Oxaloacetate + L-Glutamate (R00355, EC 2.6.1.1). Catalysed by aspartate aminotransferase, chloroplastic: GUITHDRAFT_83779; aspartate aminotransferase, cytoplasmic: GUITHDRAFT_158574, GUITHDRAFT_64004; aspartate aminotransferase, mitochondrial: GUITHDRAFT_97799.
Step 3: L-Aspartate <=> Oxaloacetate. Reaction R00355 (GUITHDRAFT_83779, GUITHDRAFT_158574, GUITHDRAFT_64004, GUITHDRAFT_97799), as in step 2 of module M00171.
Step 4: Oxaloacetate <=> (S)-Malate. Reaction R00342 (GUITHDRAFT_163842, GUITHDRAFT_64327, GUITHDRAFT_154188), as in step 2 of module M00168.
Step 5: (S)-Malate <=> Pyruvate. Reaction R00214. No gene is listed for this step.
Step 6: Pyruvate <=> L-Alanine. L-Alanine + 2-Oxoglutarate <=> Pyruvate + L-Glutamate (R00258, EC 2.6.1.2). Catalysed by alanine transaminase: GUITHDRAFT_103164, GUITHDRAFT_157749, GUITHDRAFT_159157, GUITHDRAFT_77426.
Step 7: L-Alanine <=> Pyruvate. Reaction R00258 (GUITHDRAFT_103164, GUITHDRAFT_157749, GUITHDRAFT_159157, GUITHDRAFT_77426), as in step 6 of module M00171.
Step 8: Pyruvate <=> Phosphoenolpyruvate. Reaction R00206 (GUITHDRAFT_160331), as in step 2 of module M00169.

[Purine degradation, xanthine => urea (module M00546, partly present)]
Step 1: Xanthine <=> Urate. Reaction R02103 (GUITHDRAFT_164776), as in step 7 of module M00958. Alternatively: Reaction R02107 (GUITHDRAFT_164776), as in step 7 of module M00958.
Step 2: Urate <=> 5-Hydroxyisourate. Urate + Oxygen + H2O <=> 5-Hydroxyisourate + Hydrogen peroxide (R02106, EC 1.7.3.3). Catalysed by urate oxidase: GUITHDRAFT_161824.
Step 3: 5-Hydroxyisourate <=> 5-Hydroxy-2-oxo-4-ureido-2,5-dihydro-1H-imidazole-5-carboxylate. 5-Hydroxyisourate + H2O <=> 5-Hydroxy-2-oxo-4-ureido-2,5-dihydro-1H-imidazole-5-carboxylate (R06601, EC 3.5.2.17). Catalysed by 5-hydroxyisourate hydrolase: GUITHDRAFT_152774.
Step 4: 5-Hydroxy-2-oxo-4-ureido-2,5-dihydro-1H-imidazole-5-carboxylate <=> (S)-Allantoin. Reaction R06604. No gene is listed for this step.
Step 5: (S)-Allantoin <=> Allantoate. Reaction R02425. No gene is listed for this step.
Step 6: Allantoate <=> Urea. Allantoate + H2O <=> (S)-Ureidoglycolate + Urea (R02422, EC 3.5.3.4). Catalysed by allantoicase: GUITHDRAFT_71482.

[NAD biosynthesis, tryptophan => quinolinate => NAD (module M00912, partly present)]
Step 1: L-Tryptophan <=> L-Formylkynurenine. L-Tryptophan + Oxygen <=> L-Formylkynurenine (R00678, EC 1.13.11.11, 1.13.11.52). Catalysed by tryptophan 2,3-dioxygenase: GUITHDRAFT_160461; indoleamine 2,3-dioxygenase: GUITHDRAFT_149065.
Step 2: L-Formylkynurenine <=> L-Kynurenine. Reaction R01959. No gene is listed for this step.
Step 3: L-Kynurenine <=> 3-Hydroxy-L-kynurenine. L-Kynurenine + Oxygen + NADPH + H+ <=> 3-Hydroxy-L-kynurenine + NADP+ + H2O (R01960, EC 1.14.13.9). Catalysed by kynurenine 3-monooxygenase: GUITHDRAFT_164107, GUITHDRAFT_68158.
Step 4: 3-Hydroxy-L-kynurenine <=> 3-Hydroxyanthranilate. 3-Hydroxy-L-kynurenine + H2O <=> 3-Hydroxyanthranilate + L-Alanine (R02668, EC 3.7.1.3). Catalysed by kynureninase: GUITHDRAFT_156870.
Step 5: 3-Hydroxyanthranilate <=> 2-Amino-3-carboxymuconate semialdehyde. 3-Hydroxyanthranilate + Oxygen <=> 2-Amino-3-carboxymuconate semialdehyde (R02665, EC 1.13.11.6). Catalysed by 3-hydroxyanthranilate 3,4-dioxygenase: GUITHDRAFT_54734.
Step 6: 2-Amino-3-carboxymuconate semialdehyde <=> Quinolinate. Quinolinate + H2O <=> 2-Amino-3-carboxymuconate semialdehyde (R04293). Non-enzymatic.
Step 7: Quinolinate <=> Nicotinate D-ribonucleotide. Reaction R03348. No gene is listed for this step.
Step 8: Nicotinate D-ribonucleotide <=> Deamino-NAD+. ATP + Nicotinate D-ribonucleotide <=> Diphosphate + Deamino-NAD+ (R03005, EC 2.7.7.1, 2.7.7.18). Catalysed by nicotinamide mononucleotide adenylyltransferase: GUITHDRAFT_85757.
Step 9: Deamino-NAD+ <=> NAD+. Reaction R00189 or R00257. No gene is listed for this step.

[Thiamine biosynthesis, plants, AIR (+ NAD+) => TMP/thiamine/TPP (module M00897, partly present)]
Step 1: Glycine + NAD+ <=> ADP-5-ethyl-4-methylthiazole-2-carboxylate. NAD+ + Glycine + [Protein]-L-cysteine <=> ADP-5-ethyl-4-methylthiazole-2-carboxylate + Nicotinamide + [Protein]-dehydroalanine + 3 H2O (R10685, EC 2.4.2.60). Catalysed by cysteine-dependent adenosine diphosphate thiazole synthase: GUITHDRAFT_93981.
Step 2: ADP-5-ethyl-4-methylthiazole-2-carboxylate <=> 2-(2-Carboxy-4-methylthiazol-5-yl)ethyl phosphate. Reaction R10711. No gene is listed for this step.
Step 3: New starting compound: Aminoimidazole ribotide <=> 4-Amino-2-methyl-5-(phosphooxymethyl)pyrimidine. Reaction R03472. No gene is listed for this step.
Step 4: 4-Amino-2-methyl-5-(phosphooxymethyl)pyrimidine <=> 4-Amino-5-hydroxymethyl-2-methylpyrimidine diphosphate. Reaction R04509 (GUITHDRAFT_62657), as in step 3 of module M00899.
Step 5: 4-Amino-5-hydroxymethyl-2-methylpyrimidine diphosphate + 2-(2-Carboxy-4-methylthiazol-5-yl)ethyl phosphate <=> Thiamin monophosphate. 4-Amino-5-hydroxymethyl-2-methylpyrimidine diphosphate + 2-(2-Carboxy-4-methylthiazol-5-yl)ethyl phosphate <=> Thiamin monophosphate + Diphosphate + CO2 (R10712, EC 2.5.1.3). Catalysed by hydroxymethylpyrimidine kinase / phosphomethylpyrimidine kinase / thiamine-phosphate diphosphorylase: GUITHDRAFT_62657.
Step 6: Thiamin monophosphate <=> Thiamine. Thiamin monophosphate + H2O <=> Thiamine + Orthophosphate (R02135, EC 3.1.3.1). Catalysed by alkaline phosphatase: GUITHDRAFT_103131.
Step 7: Thiamine <=> Thiamin diphosphate. ATP + Thiamine <=> AMP + Thiamin diphosphate (R00619, EC 2.7.6.2). Catalysed by thiamine pyrophosphokinase: TPK1/TPK2 (GUITHDRAFT_109238).

[Ascorbate biosynthesis, plants, fructose-6P => ascorbate (module M00114, partly present)]
Step 1: D-Fructose 6-phosphate <=> D-Mannose 6-phosphate. D-Mannose 6-phosphate <=> D-Fructose 6-phosphate (R00772, EC 5.3.1.8). Catalysed by mannose-6-phosphate isomerase: GUITHDRAFT_41940.
Step 2: D-Mannose 6-phosphate <=> D-Mannose 1-phosphate (R01818, EC 5.4.2.8). Catalysed by phosphomannomutase: GUITHDRAFT_88407.
Step 3: D-Mannose 1-phosphate <=> GDP-mannose. Reaction R00885. No gene is listed for this step.
Step 4: GDP-mannose <=> GDP-L-galactose (R00889, EC 5.1.3.18). Catalysed by GDP-D-mannose 3', 5'-epimerase: GUITHDRAFT_157063.
Step 5: GDP-L-galactose <=> beta-L-Galactose 1-phosphate. Reaction R07678. No gene is listed for this step.
Step 6: beta-L-Galactose 1-phosphate <=> L-Galactose. beta-L-Galactose 1-phosphate + H2O <=> L-Galactose + Orthophosphate (R07674, EC 3.1.3.93). Catalysed by inositol-phosphate phosphatase / L-galactose 1-phosphate phosphatase: GUITHDRAFT_118366.
Step 7: L-Galactose <=> L-Galactono-1,4-lactone. Reaction R07675. No gene is listed for this step.
Step 8: L-Galactono-1,4-lactone <=> Ascorbate. Reaction R00640. No gene is listed for this step.

[N-glycan precursor trimming (module M00073, partly present)]
Step 1: (Glc)3 (GlcNAc)2 (Man)9 (Asn)1 <=> (Glc)2 (GlcNAc)2 (Man)9 (Asn)1. Reaction R05979. No gene is listed for this step.
Step 2: (Glc)2 (GlcNAc)2 (Man)9 (Asn)1 <=> (Glc)1 (GlcNAc)2 (Man)9 (Asn)1. H2O + G00171 <=> D-Glucose + G00010 (R05980, EC 3.2.1.207). Catalysed by mannosyl-oligosaccharide alpha-1,3-glucosidase: GUITHDRAFT_159678.
Step 3: (Glc)1 (GlcNAc)2 (Man)9 (Asn)1 <=> (GlcNAc)2 (Man)9 (Asn)1. H2O + G00010 <=> D-Glucose + G00011 (R05981, EC 3.2.1.207). Catalysed by mannosyl-oligosaccharide alpha-1,3-glucosidase: GUITHDRAFT_159678.
Step 4: (GlcNAc)2 (Man)9 (Asn)1 <=> (GlcNAc)2 (Man)8 (Asn)1. H2O + G00011 <=> D-Mannose + G10694 (R06722, EC 3.2.1.209). Catalysed by endoplasmic reticulum Man9GlcNAc2 1,2-alpha-mannosidase: GUITHDRAFT_75084.
Step 5: (GlcNAc)2 (Man)8 (Asn)1 <=> (GlcNAc)2 (Man)5 (Asn)1. G10694 + 3 H2O <=> G00012 + 3 D-Mannose (R12479, EC 3.2.1.113). Catalysed by mannosyl-oligosaccharide alpha-1,2-mannosidase: GUITHDRAFT_105462.

[Guanine ribonucleotide degradation, GMP => Urate (module M00959, partly present)]
Step 1: GMP <=> Guanosine. GMP + H2O <=> Guanosine + Orthophosphate (R01227, EC 3.1.3.5). Catalysed by 5'-nucleotidase: GUITHDRAFT_133256, GUITHDRAFT_61689, GUITHDRAFT_81813, GUITHDRAFT_97831.
Step 2: Guanosine <=> Guanine. Reaction R02147. No gene is listed for this step.
Step 3: Guanine <=> Xanthine. Guanine + H2O <=> Xanthine + Ammonia (R01676, EC 3.5.4.3). Catalysed by guanine deaminase: GUITHDRAFT_156924.
Step 4: Xanthine <=> Urate. Reaction R02103 (GUITHDRAFT_164776), as in step 7 of module M00958. Alternatively: Reaction R02107 (GUITHDRAFT_164776), as in step 7 of module M00958.

[Ornithine-ammonia cycle (module M00978, partly present)]
Step 1: Ammonia <=> L-Glutamine. ATP + L-Glutamate + Ammonia <=> ADP + Orthophosphate + L-Glutamine (R00253, EC 6.3.1.2). Catalysed by glutamine synthetase: GUITHDRAFT_150835, GUITHDRAFT_68445, GUITHDRAFT_68506, GUITHDRAFT_71007, GUITHDRAFT_74029.
Step 2: L-Glutamine <=> Carbamoyl phosphate. Reaction R00575 (GUITHDRAFT_160213), as in step 1 of module M00051.
Step 3: Carbamoyl phosphate <=> L-Citrulline. Reaction R01398. No gene is listed for this step.
Step 4: L-Citrulline <=> N-(L-Arginino)succinate. ATP + L-Citrulline + L-Aspartate <=> AMP + Diphosphate + N-(L-Arginino)succinate (R01954, EC 6.3.4.5). Catalysed by argininosuccinate synthase: GUITHDRAFT_68321.
Step 5: N-(L-Arginino)succinate <=> L-Arginine. N-(L-Arginino)succinate <=> Fumarate + L-Arginine (R01086, EC 4.3.2.1). Catalysed by argininosuccinate lyase: GUITHDRAFT_68151.
Step 6: L-Arginine <=> CO2 + Ammonia. Reaction R13308. No gene is listed for this step.

[Inositol phosphate metabolism, PI=> PIP2 => Ins(1,4,5)P3 => Ins(1,3,4,5)P4 (module M00130, partly present)]
Step 1: 1-Phosphatidyl-D-myo-inositol <=> 1-Phosphatidyl-1D-myo-inositol 4-phosphate. ATP + 1-Phosphatidyl-D-myo-inositol <=> ADP + 1-Phosphatidyl-1D-myo-inositol 4-phosphate (R03361, EC 2.7.1.67). Catalysed by phosphatidylinositol 4-kinase B: GUITHDRAFT_72873, GUITHDRAFT_88044, GUITHDRAFT_90465, GUITHDRAFT_94480.
Step 2: 1-Phosphatidyl-1D-myo-inositol 4-phosphate <=> 1-Phosphatidyl-D-myo-inositol 4,5-bisphosphate. ATP + 1-Phosphatidyl-1D-myo-inositol 4-phosphate <=> ADP + 1-Phosphatidyl-D-myo-inositol 4,5-bisphosphate (R03469, EC 2.7.1.68). Catalysed by 1-phosphatidylinositol-4-phosphate 5-kinase: GUITHDRAFT_133919, GUITHDRAFT_162587, GUITHDRAFT_90050.
Step 3: 1-Phosphatidyl-D-myo-inositol 4,5-bisphosphate <=> D-myo-Inositol 1,4,5-trisphosphate. Reaction R03435. No gene is listed for this step.
Step 4: D-myo-Inositol 1,4,5-trisphosphate <=> 1D-myo-Inositol 1,3,4,5-tetrakisphosphate. ATP + D-myo-Inositol 1,4,5-trisphosphate <=> ADP + 1D-myo-Inositol 1,3,4,5-tetrakisphosphate (R03433, EC 2.7.1.127). Catalysed by 1D-myo-inositol-triphosphate 3-kinase: GUITHDRAFT_142854.

[C1-unit interconversion, eukaryotes (module M00141, partly present)]
Step 1: Tetrahydrofolate <=> 5,10-Methylenetetrahydrofolate. Reaction R00945 (GUITHDRAFT_160011, GUITHDRAFT_95571), as in step 6 of module M00532.
Step 2: 5,10-Methylenetetrahydrofolate <=> 5,10-Methenyltetrahydrofolate. 5,10-Methylenetetrahydrofolate + NAD+ <=> 5,10-Methenyltetrahydrofolate + NADH (R01218, EC 1.5.1.15). Catalysed by methylenetetrahydrofolate dehydrogenase (NAD+): GUITHDRAFT_117739, GUITHDRAFT_157912.
Step 3: 5,10-Methenyltetrahydrofolate <=> 10-Formyltetrahydrofolate. Reaction R01655. No gene is listed for this step.
Step 4: 10-Formyltetrahydrofolate <=> Tetrahydrofolate. Tetrahydrofolate + Formate + ATP <=> ADP + Orthophosphate + 10-Formyltetrahydrofolate (R00943, EC 6.3.4.3). Catalysed by formate--tetrahydrofolate ligase: GUITHDRAFT_39729.

[Pantothenate biosynthesis, valine/L-aspartate => pantothenate (module M00119, partly present)]
Step 1: L-Valine <=> 3-Methyl-2-oxobutanoic acid. Reaction R01214 (GUITHDRAFT_159741, GUITHDRAFT_86282), as in step 5 of module M00019.
Step 2: 3-Methyl-2-oxobutanoic acid <=> 2-Dehydropantoate. 5,10-Methylenetetrahydrofolate + 3-Methyl-2-oxobutanoic acid + H2O <=> Tetrahydrofolate + 2-Dehydropantoate (R01226, EC 2.1.2.11). Catalysed by 3-methyl-2-oxobutanoate hydroxymethyltransferase: GUITHDRAFT_63367.
Step 3: 2-Dehydropantoate <=> (R)-Pantoate. Reaction R02472. No gene is listed for this step.
Step 4: New starting compound: L-Aspartate <=> beta-Alanine. Reaction R00489. No gene is listed for this step.
Step 5: (R)-Pantoate + beta-Alanine <=> Pantothenate. ATP + (R)-Pantoate + beta-Alanine <=> AMP + Diphosphate + Pantothenate (R02473, EC 6.3.2.1). Catalysed by pantoate--beta-alanine ligase: GUITHDRAFT_147933.

[Galactose degradation, Leloir pathway, galactose => alpha-D-glucose-1P (module M00632, partly present)]
Step 1: D-Galactose <=> alpha-D-Galactose (R10619, EC 5.1.3.3). Catalysed by aldose 1-epimerase: GUITHDRAFT_61200.
Step 2: alpha-D-Galactose <=> alpha-D-Galactose 1-phosphate. ATP + alpha-D-Galactose <=> ADP + alpha-D-Galactose 1-phosphate (R01092, EC 2.7.1.6). Catalysed by galactokinase: GUITHDRAFT_46286.
Step 3: alpha-D-Galactose 1-phosphate + UDP-glucose <=> UDP-alpha-D-galactose + D-Glucose 1-phosphate. Reaction R00955. No gene is listed for this step.
Step 4: UDP-alpha-D-galactose <=> UDP-glucose. Reaction R00291 (GUITHDRAFT_159043, GUITHDRAFT_67168), as in step 1 of module M01004.

[Leucine biosynthesis, 2-oxoisovalerate => 2-oxoisocaproate (module M00432, partly present)]
Step 1: 3-Methyl-2-oxobutanoic acid + Acetyl-CoA <=> alpha-Isopropylmalate. alpha-Isopropylmalate + CoA <=> Acetyl-CoA + 3-Methyl-2-oxobutanoic acid + H2O (R01213, EC 2.3.3.13). Catalysed by 2-isopropylmalate synthase: LeuA (GUITHDRAFT_192467), GUITHDRAFT_64472, GUITHDRAFT_72331.
Step 2: alpha-Isopropylmalate => (2R,3S)-3-Isopropylmalate. alpha-Isopropylmalate <=> 2-Isopropylmaleate + H2O (R03968, EC 4.2.1.33). Catalysed by 3-isopropylmalate dehydratase: GUITHDRAFT_92507. Then: (2R,3S)-3-Isopropylmalate <=> 2-Isopropylmaleate + H2O (R04001, EC 4.2.1.33). Catalysed by 3-isopropylmalate dehydratase: GUITHDRAFT_92507.
Step 3: (2R,3S)-3-Isopropylmalate <=> 4-Methyl-2-oxopentanoate. Reaction R04426 then R01652. No gene is listed for this step.

[Keratan sulfate degradation (module M00079, partly present)]
Step 1: Keratan sulfate <=> (Gal)2 (GlcNAc)2 (S)3. Reaction R07805. No gene is listed for this step.
Step 2: (Gal)2 (GlcNAc)2 (S)3 <=> (Gal)2 (GlcNAc)2 (S)2. Reaction R07806. No gene is listed for this step.
Step 3: (Gal)2 (GlcNAc)2 (S)2 <=> (Gal)1 (GlcNAc)2 (S)2. G01977 + H2O <=> G13073 + D-Galactose (R07807, EC 3.2.1.23). Catalysed by beta-galactosidase: GUITHDRAFT_103111.
Step 4: (Gal)1 (GlcNAc)2 (S)2 <=> (Gal)1 (GlcNAc)2 (S)1. Reaction R07808. No gene is listed for this step.
Step 5: (Gal)1 (GlcNAc)2 (S)1 <=> (Gal)1 (GlcNAc)1 (S)1. G13074 + H2O <=> G01391 + N-Acetyl-D-glucosamine (R07809, EC 3.2.1.52). Catalysed by hexosaminidase: GUITHDRAFT_107245, GUITHDRAFT_134913, GUITHDRAFT_77050, GUITHDRAFT_78031.
* Alternative to steps 4-5: (Gal)1 (GlcNAc)2 (S)2 <=> (Gal)1 (GlcNAc)1 (S)1. G13073 + H2O <=> G01391 + N-Acetyl-D-glucosamine 6-sulfate (R07810, EC 3.2.1.52). Catalysed by hexosaminidase: GUITHDRAFT_107245, GUITHDRAFT_134913, GUITHDRAFT_77050, GUITHDRAFT_78031.

[Sulfoquinovosyldiacylglycerol (SQDG) biosynthesis, glucose-1P => SQDG (module M01048, partly present)]
Step 1: D-Glucose 1-phosphate <=> UDP-glucose. Reaction R00289 (GUITHDRAFT_93945, GUITHDRAFT_115181, GUITHDRAFT_157482, GUITHDRAFT_159419), as in step 3 of module M00549.
Step 2: UDP-glucose <=> UDP-6-sulfoquinovose. UDP-glucose + Sulfite <=> UDP-6-sulfoquinovose + H2O (R05775, EC 3.13.1.1). Catalysed by UDP-sulfoquinovose synthase: GUITHDRAFT_121746.
Step 3: UDP-6-sulfoquinovose + 1,2-Diacyl-sn-glycerol <=> Sulfoquinovosyldiacylglycerol. UDP-6-sulfoquinovose + 1,2-Diacyl-sn-glycerol <=> Sulfoquinovosyldiacylglycerol + UDP (R06867). Catalysed by sulfoquinovosyltransferase: GUITHDRAFT_45198.

[GPI-anchor remodeling (module M00983, partly present)]
Step 1: C22970 <=> C22971. C22970 + H2O <=> C22971 + Hexadecanoic acid (R13398, EC 3.-.-.-). Catalysed by GPI inositol-deacylase: GUITHDRAFT_140667.
Step 2: C22971 <=> C22963. C22971 + H2O <=> C22963 + Ethanolamine phosphate (R13399, EC 3.1.-.-). Catalysed by ethanolamine phosphate phosphodiesterase: GUITHDRAFT_150020, GUITHDRAFT_160449.
Step 3: C22963 <=> C22964. C22963 + H2O <=> C22964 + Unsaturated fatty acid (R13394, EC 3.1.1.-). Catalysed by post-GPI attachment to proteins factor 3: GUITHDRAFT_82927.
Step 4: C22964 <=> C22965. Reaction R13396. No gene is listed for this step.

[Serine biosynthesis, glycerate-3P => serine (module M00020, partly present)]
Step 1: 3-Phospho-D-glycerate <=> 3-Phosphonooxypyruvate. Reaction R01513. No gene is listed for this step.
Step 2: 3-Phosphonooxypyruvate <=> O-Phospho-L-serine. O-Phospho-L-serine + 2-Oxoglutarate <=> 3-Phosphonooxypyruvate + L-Glutamate (R04173, EC 2.6.1.52). Catalysed by phosphoserine aminotransferase: GUITHDRAFT_150452.
Step 3: O-Phospho-L-serine <=> L-Serine. O-Phospho-L-serine + H2O <=> L-Serine + Orthophosphate (R00582, EC 3.1.3.3). Catalysed by phosphoserine phosphatase: GUITHDRAFT_100530.

[Ethylene biosynthesis, methionine => ethylene (module M00368, partly present)]
Step 1: L-Methionine <=> S-Adenosyl-L-methionine. Orthophosphate + Diphosphate + S-Adenosyl-L-methionine <=> ATP + L-Methionine + H2O (R00177, EC 2.5.1.6). Catalysed by S-adenosylmethionine synthetase: GUITHDRAFT_77190.
Step 2: S-Adenosyl-L-methionine <=> 1-Aminocyclopropane-1-carboxylate. S-Adenosyl-L-methionine <=> 1-Aminocyclopropane-1-carboxylate + 5'-Methylthioadenosine (R00179, EC 4.4.1.14). Catalysed by 1-aminocyclopropane-1-carboxylate synthase 1/2/6: GUITHDRAFT_84787.
Step 3: 1-Aminocyclopropane-1-carboxylate <=> Ethylene. Reaction R07214. No gene is listed for this step.

[Inositol phosphate metabolism, Ins(1,3,4,5)P4 => Ins(1,3,4)P3 => myo-inositol (module M00131, partly present)]
Step 1: 1D-myo-Inositol 1,3,4,5-tetrakisphosphate <=> 1D-myo-Inositol 1,3,4-trisphosphate. 1D-myo-Inositol 1,3,4,5-tetrakisphosphate + H2O <=> 1D-myo-Inositol 1,3,4-trisphosphate + Orthophosphate (R03430, EC 3.1.3.56). Catalysed by inositol polyphosphate 5-phosphatase INPP5A: GUITHDRAFT_132445.
Step 2: 1D-myo-Inositol 1,3,4-trisphosphate <=> D-myo-Inositol 3,4-bisphosphate. Reaction R03427. No gene is listed for this step.
Step 3: D-myo-Inositol 3,4-bisphosphate <=> 1D-myo-Inositol 3-phosphate. Reaction R04372. No gene is listed for this step.
Step 4: 1D-myo-Inositol 3-phosphate <=> myo-Inositol. 1D-myo-Inositol 3-phosphate + H2O <=> myo-Inositol + Orthophosphate (R01187, EC 3.1.3.25). Catalysed by myo-inositol-1(or 4)-monophosphatase: GUITHDRAFT_65165; inositol-phosphate phosphatase / L-galactose 1-phosphate phosphatase: GUITHDRAFT_118366.

[Polyamine biosynthesis, arginine => agmatine => putrescine => spermidine (module M00133, partly present)]
Step 1: L-Arginine <=> Agmatine. Reaction R00566. No gene is listed for this step.
Step 2: Agmatine <=> Putrescine. Reaction R01157. No gene is listed for this step.
Step 3: New starting compound: S-Adenosyl-L-methionine <=> S-Adenosylmethioninamine. S-Adenosyl-L-methionine + H+ <=> S-Adenosylmethioninamine + CO2 (R00178, EC 4.1.1.50). Catalysed by S-adenosylmethionine decarboxylase: GUITHDRAFT_151406.
Step 4: S-Adenosylmethioninamine + Putrescine <=> Spermidine. S-Adenosylmethioninamine + Putrescine <=> 5'-Methylthioadenosine + Spermidine (R01920, EC 2.5.1.16). Catalysed by spermidine synthase: GUITHDRAFT_165190.

[CMP-KDO biosynthesis, ribulose-5P => CMP-KDO (module M00063, partly present)]
Step 1: D-Ribulose 5-phosphate <=> D-Arabinose 5-phosphate. Reaction R01530. No gene is listed for this step.
Step 2: D-Arabinose 5-phosphate <=> 3-Deoxy-D-manno-octulosonate 8-phosphate. 3-Deoxy-D-manno-octulosonate 8-phosphate + Orthophosphate <=> Phosphoenolpyruvate + D-Arabinose 5-phosphate + H2O (R03254, EC 2.5.1.55). Catalysed by 2-dehydro-3-deoxyphosphooctonate aldolase (KDO 8-P synthase): GUITHDRAFT_159515.
Step 3: 3-Deoxy-D-manno-octulosonate 8-phosphate <=> 3-Deoxy-D-manno-octulosonate. Reaction R03350. No gene is listed for this step.
Step 4: 3-Deoxy-D-manno-octulosonate <=> CMP-3-deoxy-D-manno-octulosonate. CTP + 3-Deoxy-D-manno-octulosonate <=> Diphosphate + CMP-3-deoxy-D-manno-octulosonate (R03351, EC 2.7.7.38). Catalysed by 3-deoxy-manno-octulosonate cytidylyltransferase (CMP-KDO synthetase): GUITHDRAFT_91881.

[Creatine pathway (module M00047, partly present)]
Step 1: L-Arginine <=> Guanidinoacetate. L-Arginine + Glycine <=> L-Ornithine + Guanidinoacetate (R00565, EC 2.1.4.1). Catalysed by glycine amidinotransferase: GUITHDRAFT_100748.
Step 2: Guanidinoacetate <=> Creatine. Reaction R01883. No gene is listed for this step.
Step 3: Creatine <=> Phosphocreatine. ATP + Creatine <=> ADP + Phosphocreatine (R01881, EC 2.7.3.2). Catalysed by creatine kinase: GUITHDRAFT_69639, GUITHDRAFT_86388.
Step 4: Phosphocreatine <=> Creatinine. Phosphocreatine <=> Creatinine + Orthophosphate (R07420). Non-enzymatic.

[Glutathione biosynthesis, glutamate => glutathione (module M00118, partly present)]
Step 1: L-Glutamate <=> gamma-L-Glutamyl-L-cysteine. ATP + L-Glutamate + L-Cysteine <=> ADP + Orthophosphate + gamma-L-Glutamyl-L-cysteine (R00894, EC 6.3.2.2). Catalysed by glutamate---cysteine ligase catalytic subunit: GUITHDRAFT_164565, GUITHDRAFT_90550.
Step 2: gamma-L-Glutamyl-L-cysteine <=> Glutathione. ATP + gamma-L-Glutamyl-L-cysteine + Glycine <=> ADP + Orthophosphate + Glutathione (R00497, EC 6.3.2.3). Catalysed by glutathione synthase: GUITHDRAFT_102635.

[Phosphatidylethanolamine (PE) biosynthesis, ethanolamine => PE (module M00092, partly present)]
Step 1: Ethanolamine <=> Ethanolamine phosphate. ATP + Ethanolamine <=> ADP + Ethanolamine phosphate (R01468, EC 2.7.1.82). Catalysed by choline/ethanolamine kinase: GUITHDRAFT_162982.
Step 2: Ethanolamine phosphate <=> CDP-ethanolamine. Reaction R02038. No gene is listed for this step.
